Phospholipid Biosynthesis CL(10:0/16:1(9Z)/22:0/22:0) (PW757166)

Organism: Escherichia coli
Category: Metabolic

Summary:
Phospholipids are membrane components in E. coli. The major phospholipids of E. coli are phosphatidylethanolamine, phosphatidylglycerol and cardiolipin. All phospholipids contain sn-glycerol-3-phosphate esterified with fatty acids at the sn-1 and sn-2 positions. The reaction starts from a glycerone phosphate (dihydroxyacetone phosphate) produced in glycolysis. The glycerone phosphate is transformed to a sn-glycerol 3-phosphate (glycerol 3 phosphate) by NADPH driven glycerol-3-phosphate dehydrogenase. Sn-glycerol 3-phosphate is transformed to a 1-acyl-sn-glycerol 3-phosphate(1-oleyl-2-lyso-phosphatidate , 1-palmitoylglycerol 3-phosphate , 1-stearoyl-sn-glycerol 3-phosphate). This can be achieve by a sn-glycerol-3-phosphate 1-0-acyltransferase that interacts either with a long-chain acyl-CoA or with an acyl-[acp]. The 1-acyl-sn-glycerol 3-phosphate is transformed into a 1,2-diacyl-sn-glycerol 3-phosphate through a 1-acylglycerol-3-phosphate O-acyltransferase. This compound is then converted into a CPD-diacylglycerol through a CTP (phosphatidate cytididyltransferase. CPD-diacylglycerol can be transformed either to a L-1-phosphatidylserine or a L-1-phosphatidylglycerol-phosphate through a phosphatidylserine synthase or a phosphatidylglycerophosphate synthase respectively. The L-1-phosphatidylserine transforms into L-1-phosphatidylethanolamine through a phosphatidylserine decarboxylase, o the other hand L-1-phosphatidylglycerol-phosphate gets transformed into a L-1-phosphatidyl-glycerol through a phosphatidylglycerophosphatase. These 2 products combines produce a cardiolipin and a ethanolamine. The L-1 phosphatidyl-glycerol can also interact with cardiolipin synthase resulting in a glycerol and a cardiolipin.

References:
PMID 26443744